AGORA2 Shigella flexneri 1485 80, a genome-scale metabolic model of Shigella flexneri 1485 80: subsystems with one or two reactions

Carbon fixation pathways in prokaryotes
1. 3-Hydroxypropionyl-CoA hydro-lyase
   3-hydroxypropanoyl-CoA(4-) ⇌ H2O + acryloyl-CoA(4-)  (cytosol)
   Genes: SF148580_RS21370

Aminobenzoate degradation
1. 4-Nitrophenyl phosphate phosphohydrolase, EC 3.1.3.1, 3.1.3.2, 3.1.3.41
   4-nitrophenyl phosphate(2-) + H2O → H+ + phosphate + 4-Hydroxynitrobenzene, p-Nitrophenol  (cytosol)
   Genes: SF148580_RS02650
2. Acylamide aminohydrolase, EC 3.5.1.4
   Benzamide + H2O → benzoate + Ammonium  (cytosol)
   Genes: SF148580_RS01975

Beta-alanine metabolism
1. Aspartate 1-Decarboxylase, EC 4.1.1.11, 4.1.1.15
   L-aspartate + H+ → beta-alanine + CO2  (cytosol)
   Genes: 766155.3.301.peg

Transport, extracellular
1. Benzamide diffusion extracellular to periplasm
   Benzamide [extracellular space] ⇌ Benzamide [periplasm]

Biosynthesis of siderophore group nonribosomal peptides
1. isochorismatase, EC 3.3.2.1
   H2O + Isochorismate → 2,3-Dihydro-2,3-dihydroxybenzoate + Pyruvate  (cytosol)
   Genes: SF148580_RS03975
2. 2,3-dihydro-2,3-dihydroxybenzoate dehydrogenase, EC 1.3.1.28
   2,3-Dihydro-2,3-dihydroxybenzoate + NAD+ ⇌ 2,3-Dihydroxybenzoate + H+ + NADH  (cytosol)
   Genes: SF148580_RS03970

Nucleotide sugar metabolism
1. Glucose-1-Phosphate Thymidylyltransferase, EC 2.7.7.24
   dTTP + D-Glucose 1-phosphate + H+ → dTDP-glucose(2-) + Diphosphate  (cytosol)
   Genes: SF148580_RS12270 or SF148580_RS21685 or SF148580_RS02515
2. DTDPglucose 4, 6-Dehydratase, EC 4.2.1.46
   dTDP-glucose(2-) → dTDP-4-dehydro-6-deoxy-alpha-D-glucose(2-) + H2O  (cytosol)
   Genes: SF148580_RS12230 or SF148580_RS12280 or SF148580_RS21690

Heparan sulfate degradation
1. B-galactosidase (Lactulose)
   H2O + Lactulose → D-Fructose + D-Galactose  (cytosol)
   Genes: 766155.3.3598_12.peg

tRNA Charging
1. glutamyl-tRNA reductase, EC 1.2.1.70
   L-Glutamyl-tRNA(Glu) + H+ + NADPH → L-Glutamate 1-semialdehyde + NADP+ + tRNA (Glu)  (cytosol)
   Genes: SF148580_RS07035
2. Glutamyl-tRNA synthetase, EC 6.1.1.17
   ATP + L-glutamate + tRNA (Glu) → AMP + L-Glutamyl-tRNA(Glu) + Diphosphate  (cytosol)
   Genes: SF148580_RS14665

Miscellaneous
1. Carboxylic Acid Dissociation, EC 4.2.1.1
   CO2 + H2O ⇌ H+ + Bicarbonate  (cytosol)
   Genes: SF148580_RS01545

Squalene and cholesterol synthesis
1. Isopentenyl-Diphosphate D-Isomerase, EC 5.3.3.2
   Isopentenyl diphosphate ⇌ Dimethylallyl diphosphate  (cytosol)
   Genes: SF148580_RS17265

Nitrogen metabolism
1. nitric oxide dioxygenase, EC 1.14.12.17
   NADH + 2 Nitric oxide + 2 O2 → H+ + NAD+ + 2 Nitrate  (cytosol)
   Genes: 766155.3.3054_88.peg
2. nitric oxide dioxygenase, EC 1.14.12.17
   NADPH + 2 Nitric oxide + 2 O2 → H+ + NADP+ + 2 Nitrate  (cytosol)
   Genes: 766155.3.3054_88.peg

Oxidative phosphorylation
1. Inorganic Diphosphatase, EC 3.6.1.1
   H2O + Diphosphate → H+ + 2 phosphate  (cytosol)
   Genes: SF148580_RS25340

Lipoate metabolism
1. RE1944, EC 2.3.1.65
   ATP + Lipoate ⇌ lipoyl-AMP(1-) + Diphosphate  (cytosol)
   Genes: SF148580_RS00840 or SF148580_RS00845

Selenoamino acid metabolism
1. Selenophosphate Synthase, EC 2.7.9.3
   ATP + H2O + Selenide → AMP + phosphate + Selenophosphate  (cytosol)
   Genes: SF148580_RS08775

Naphthalene degradation
1. Acetyl-CoA:acetoacetyl-CoA transferase, alpha subunit (EC 2.8.3.8), EC 2.8.3.-
   Naphthyl-2-methyl-succinic acid + Succinyl-CoA ⇌ Naphthyl-2-methyl-succinyl-CoA + Succinate  (cytosol)
   Genes: SF148580_RS10395 and SF148580_RS10395

Unassigned
1. Isocitrate:NADP+ Oxidoreductase (Decarboxylating) Ec:1.1.1.42
   Isocitrate + NADP+ ⇌ oxalatosuccinate(3-) + H+ + NADPH  (cytosol)
   Genes: SF148580_RS06725
2. Oxalosuccinate:NADP+ Oxidoreductase (Decarboxylating) Ec:1.1.1.42
   oxalatosuccinate(3-) + H+ → 2-Oxoglutarate + CO2  (cytosol)
   Genes: SF148580_RS06725